One subsystem of AGORA2 Acinetobacter baumannii Naval 78, a genome-scale metabolic model of Acinetobacter baumannii Naval 78, version 2.01: 10 reactions and 18 genes.

reaction | equation | compartment | EC | gene rule | PMID
Alanine Racemase | L-alanine <=> D-alanine | cytosol | 5.1.1.1 | 903936.3.666.peg or 903936.3.3262.peg | -
D-alanine--D-alanine ligase (EC 6.3.2.4) | 2 D-alanine + ATP => ADP + D-Alanyl-D-alanine + H+ + phosphate | cytosol | 6.3.2.4 | - | -
D-Amino acid dehydrogenase | D-alanine + FAD + H2O => FADH2 + Ammonium + Pyruvate | cytosol | 1.4.99.1 | ACINNAV78_RS07005 or ACINNAV78_RS08285 | -
ala-L[c]:3-oxopropanoate aminotransferase | 2-methyl-3-oxopropanoate + L-alanine <=> (S)-3-aminoisobutyric acid + Pyruvate | cytosol | 2.6.1.18 | ACINNAV78_RS10675 | -
Argininosuccinate Lyase | N(omega)-(L-Arginino)succinate <=> L-arginine + Fumarate | cytosol | 4.3.2.1 | 903936.3.1212_26.peg or 903936.3.2220_25.peg | -
Argininosuccinate Synthase | L-aspartate + ATP + L-citrulline => AMP + N(omega)-(L-Arginino)succinate + H+ + Diphosphate | cytosol | 6.3.4.5 | 903936.3.3122_23.peg | -
Asparagine Synthase (Glutamine-Hydrolysing) | L-aspartate + ATP + L-glutamine + H2O => AMP + L-asparagine + L-glutamate + H+ + Diphosphate | cytosol | 6.3.5.4 | - | -
L-Asparagine Amidohydrolase / Cyanoamino Acid Metabolism / Nitrogen Metabolism Ec:3.5.1.1 Ec:3.5.1.38 | L-asparagine + H2O => L-aspartate + Ammonium | cytosol | 3.5.1.38 | 903936.3.241_15.peg or 903936.3.2734_16.peg | -
L-aspartase | L-aspartate => Fumarate + Ammonium | cytosol | 4.3.1.1 | ACINNAV78_RS15395 | -
Aspartate Transaminase | 2-Oxoglutarate + L-aspartate <=> L-glutamate + Oxaloacetate | cytosol | 2.6.1.1 | 903936.3.1089.peg or 903936.3.1171.peg or 903936.3.1274.peg or 903936.3.1340.peg or 903936.3.3730.peg or 903936.3.3745.peg or 903936.3.408.peg | -

Subsystem: Alanine and aspartate metabolism